Cardiolipin Biosynthesis CL(18:4(6Z,9Z,12Z,15Z)/18:0/18:1(9Z)/18:2(9Z,12Z)) (SMP0297588)

Organism: Mus musculus
Category: Metabolite Pathway / Metabolic

Description
Cardiolipin (CL) is an important component of the inner mitochondrial membrane where it constitutes about 20% of the total lipid composition. It is essential for the optimal function of numerous enzymes that are involved in mitochondrial energy metabolism (Wikipedia). Cardiolipin biosynthesis occurs mainly in the mitochondria, but there also exists an alternative synthesis route for CDP-diacylglycerol that takes place in the endoplasmic reticulum. This second route may supplement this pathway. All membrane-localized enzymes are coloured dark green in the image. First, dihydroxyacetone phosphate (or glycerone phosphate) from glycolysis is used by the cytosolic enzyme glycerol-3-phosphate dehydrogenase [NAD(+)] to synthesize sn-glycerol 3-phosphate. Second, the mitochondrial outer membrane enzyme glycerol-3-phosphate acyltransferase esterifies an acyl-group to the sn-1 position of sn-glycerol 3-phosphate to form 1-acyl-sn-glycerol 3-phosphate (lysophosphatidic acid or LPA). Third, the enzyme 1-acyl-sn-glycerol-3-phosphate acyltransferase converts LPA into phosphatidic acid (PA or 1,2-diacyl-sn-glycerol 3-phosphate) by esterifying an acyl-group to the sn-2 position of the glycerol backbone. PA is then transferred to the inner mitochondrial membrane to continue cardiolipin synthesis. Fourth, magnesium-dependent phosphatidate cytidylyltransferase catalyzes the conversion of PA into CDP-diacylglycerol. Fifth, CDP-diacylglycerol--glycerol-3-phosphate 3-phosphatidyltransferase synthesizes phosphatidylglycerophosphate (PGP). Sixth, phosphatidylglycerophosphatase and protein-tyrosine phosphatase dephosphorylates PGP to form phosphatidylglycerol (PG). Last, cardiolipin synthase catalyzes the synthesis of cardiolipin by transferring a phosphatidyl group from a second CDP-diacylglycerol to PG. It requires a divalent metal cation cofactor.

References
PMID 3027100, PMID 3755721, PMID 3015943, PMID 1721057, PMID 16682971, PMID 16141072